One subsystem of Lactobacillus rhamnosus strain Lrh11 (Tjmoutinho/Lactobacillus), a genome-scale metabolic model of Lacticaseibacillus rhamnosus: 10 reactions and 18 genes.
The model file names no subsystems; reactions are grouped by the subsystem or pathway that their identifiers have in BiGG, VMH, KEGG or MetaCyc, so a group may be only a fragment of its pathway.

1. rxn02313, EC 1.1.1.-
   NADPH + H+ + L-Sorbose 1P <=> NADP + Sorbitol 6-phosphate  (cytosol)
   Genes: 47715_._148_._peg_._806

2. ATP:6-deoxy-L-galactose 1-phosphotransferase, EC 2.7.1.52
   ATP + L-Fucose <=> ADP + H+ + L-Fucose 1-phosphate  (cytosol)
   Genes: 47715_._148_._peg_._997

3. ATP:D-fructose 1-phosphotransferase, EC 2.7.1.3
   ATP + D-Fructose <=> ADP + H+ + D-fructose-1-phosphate  (cytosol)
   Genes: 47715_._148_._peg_._2473

4. ATP:D-fructose-1-phosphate 6-phosphotransferase, EC 2.7.1.56
   ATP + D-fructose-1-phosphate <=> ADP + H+ + D-fructose-1,6-bisphosphate  (cytosol)
   Genes: ((47715_._148_._peg_._1513 or 47715_._148_._peg_._2159) and 47715_._148_._peg_._997) or 47715_._148_._peg_._1499

5. D-Fructose 1-phosphate D-glyceraldehyde-3-phosphate-lyase, EC 4.1.2.13
   D-fructose-1-phosphate <=> Glycerone-phosphate + D-Glyceraldehyde  (cytosol)
   Genes: 47715_._148_._peg_._106 or 47715_._148_._peg_._2283 or 47715_._148_._peg_._799

6. L-Rhamnulose-1-phosphate lactaldehyde-lyase, EC 4.1.2.19
   L-Rhamnulose 1-phosphate <=> Glycerone-phosphate + L-Lactaldehyde  (cytosol)
   Genes: (47715_._148_._peg_._2191 or 47715_._148_._peg_._2457) or 47715_._148_._peg_._94

7. L-fucose aldose-ketose-isomerase, EC 5.3.1.25, 5.3.1.3
   L-Fucose <=> L-Fuculose  (cytosol)
   Genes: 47715_._148_._peg_._2190

8. L-Rhamnose ketol-isomerase, EC 5.3.1.14
   L-Rhamnose <=> L-Rhamnulose  (cytosol)
   Genes: 47715_._148_._peg_._2192 or 47715_._148_._peg_._2192

9. ATP:L-rhamnulose 1-phosphotransferase, EC 2.7.1.5
   ATP + L-Rhamnulose <=> ADP + H+ + L-Rhamnulose 1-phosphate  (cytosol)
   Genes: (47715_._148_._peg_._2189 or 47715_._148_._peg_._2194) or 47715_._148_._peg_._813

10. D-Mannose 6-phosphate 1,6-phosphomutase, EC 5.4.2.8
   D-mannose-6-phosphate <=> D-Mannose1-phosphate  (cytosol)
   Genes: 47715_._148_._peg_._581

Genes: 47715_._148_._peg_._1513, 47715_._148_._peg_._2159, 47715_._148_._peg_._997, 47715_._148_._peg_._1499, 47715_._148_._peg_._2189, 47715_._148_._peg_._2194, 47715_._148_._peg_._813, 47715_._148_._peg_._806, 47715_._148_._peg_._2473, 47715_._148_._peg_._106, 47715_._148_._peg_._2283, 47715_._148_._peg_._799, 47715_._148_._peg_._2190, 47715_._148_._peg_._2192, 47715_._148_._peg_._2191, 47715_._148_._peg_._2457, 47715_._148_._peg_._94, 47715_._148_._peg_._581

Subsystem: Fructose and mannose metabolism